1776.13 (emmamglass/ProbioticsAndWomensHealth): Butanoate metabolism
Organism: Mycolicibacterium flavescens
10 reactions and 26 genes.
The model file names no subsystems; reactions are grouped by the subsystem or pathway that their identifiers have in BiGG, VMH, KEGG or MetaCyc, so a group may be only a fragment of its pathway.
Identifiers like hezz:EO776_08395 are KEGG genes, often of other species, which seem to stand in for this genome's matching genes.

reaction | equation | compartment | EC | gene rule | PMID
(S,S)-Butane-2,3-diol:NAD+ oxidoreductase | (S,S)-2,3-Butanediol + NAD ⇌ NADH + H+ + ACTN | cytosol | 1.1.1.76 | hezz:EO776_08395 or swi:Swit_3324 or slau:SLA_0424 or phb:HYN04_12475 or spse:SULPSESMR1_03820 or mtim:DIR46_04435 or amyy:YIM_25895 or mphl:MPHLCCUG_03418 or sphr:BSY17_3782 or pset:THL1_4406 or abae:CL176_09470 or cser:CCO03_18620 | -
Acetoin:NAD+ oxidoreductase | ACTN + NAD ⇌ DTYL + NADH + H+ | cytosol | 1.1.1.-, 1.1.1.304, 1.1.1.5 | hezz:EO776_08395 or swi:Swit_3324 or slau:SLA_0424 or phb:HYN04_12475 or spse:SULPSESMR1_03820 or mtim:DIR46_04435 or amyy:YIM_25895 or mphl:MPHLCCUG_03418 or sphr:BSY17_3782 or pset:THL1_4406 or abae:CL176_09470 or cser:CCO03_18620 | -
(R)-Acetoin:NAD+ oxidoreductase | (-)-acetoin + NAD ⇌ NADH + H+ + DTYL | cytosol | 1.1.1.303 | mmc:Mmcs_5456 or amyy:YIM_25895 or mhyd:GTQ55_06805 or mmc:Mmcs_1644 | -
(R,R)-Butane-2,3-diol:NAD+ oxidoreductase | BDOH + NAD ⇌ NADH + H+ + ACTN | cytosol | 1.1.1.4 | mmc:Mmcs_5456 or amyy:YIM_25895 or mhyd:GTQ55_06805 or mmc:Mmcs_1644 | -
RXN-8889 | 4-Hydroxybutanoate + Acetyl-CoA ⇌ 4-Hydroxybutyryl-CoA + Acetate | cytosol | 2.8.3.- | bgj:AWC36_04170 or sals:SLNWT_0068 or cyj:Cyan7822_3550 or arf:AR1Y2_2846 | -
(E)-Glutaconate CoA-transferase | (S)-2-Hydroxyglutarate + Acetyl-CoA ⇌ 2-Hydroxyglutaryl-CoA + Acetate | cytosol | 2.8.3.12 | ssan:NX02_14745 or mcht:MCHIJ_19610 | -
Acetoacetate:CoA ligase (AMP-forming) | Acetoacetate + ATP + CoA → Acetoacetyl-CoA + PPi + AMP + H+ | cytosol | 6.2.1.16 | msa:Mycsm_05831 | -
(R)-Malate:NAD+ oxidoreductase (decarboxylating) | D-Malate + NAD ⇌ NADH + CO2 + Pyruvate | cytosol | 1.1.1.83 | mrh:MycrhN_0818 | -
Maleate cis-trans-isomerase | Maleate ⇌ Fumarate | cytosol | 5.2.1.1 | svi:Svir_30140 or mdx:BTO20_28215 | -
butanal dehydrogenase | Butanal + NAD + CoA ⇌ NADH + H+ + Butyryl-CoA | cytosol | 1.2.1.10, 1.2.1.57, 1.2.1.87 | msa:Mycsm_05772 | -